Reactions with no subsystem in Komagataella phaffii GS115 (part 95 of 122)
Subsystem of modelPP_BGL (edkerk/pcSecYeastSpecies), a genome-scale metabolic model of Komagataella phaffii GS115. It holds 18080 reactions and 849 genes.

- 1870 H2O + 935 ATP + 935 GTP + 18 L-Tyrosyl-tRNA(Tyr) + 37 L-Alanyl-tRNA(Ala) + 18 L-Arginyl-tRNA(Arg) + 27 L-Asparaginyl-tRNA(Asn) + 14 L-Cysteinyl-tRNA(Cys) + 10 L-Glutaminyl-tRNA(Gln) + 25 Glycyl-tRNA(Gly) + 8 L-Histidyl-tRNA(His) + 25 L-Isoleucyl-tRNA(Ile) + 47 L-Leucyl-tRNA(Leu) + 27 L-Lysine-tRNA (Lys) + 9 L-Methionyl-tRNA (Met) + 24 L-Phenylalanyl-tRNA(Phe) + 17 L-Prolyl-tRNA(Pro) + 42 L-Seryl-tRNA(Ser) + 32 L-Threonyl-tRNA(Thr) + 3 L-Tryptophanyl-tRNA(Trp) + 27 L-Valyl-tRNA(Val) + 29 L-Aspartyl-tRNA(Asp) + 28 L-Glutamyl-tRNA(Glu) → 1870 H+ + 1870 Phosphate + 935 ADP + 935 GDP + 18 tRNA(Tyr) + 37 tRNA(Ala) + 18 tRNA(Arg) + 27 tRNA(Asn) + 14 tRNA(Cys) + 10 tRNA(Gln) + 25 tRNA(Gly) + 8 tRNA(His) + 25 tRNA(Ile) + 47 tRNA(Leu) + 27 tRNA(Lys) + 9 tRNA(Met) + 24 tRNA(Phe) + 17 tRNA(Pro) + 42 tRNA(Ser) + 32 tRNA(Thr) + 3 tRNA(Trp) + 27 tRNA(Val) + 29 tRNA(Asp) + 28 tRNA (Glu) + PAS_chr3_0417_peptide in the cytoplasm. r_PAS_chr3_0417_peptide_translation, no gene assigned.
- 654 H2O + 327 ATP + 327 GTP + 10 L-Tyrosyl-tRNA(Tyr) + 10 L-Alanyl-tRNA(Ala) + 7 L-Arginyl-tRNA(Arg) + 4 L-Asparaginyl-tRNA(Asn) + 3 L-Cysteinyl-tRNA(Cys) + 3 L-Glutaminyl-tRNA(Gln) + 11 Glycyl-tRNA(Gly) + 5 L-Histidyl-tRNA(His) + 13 L-Isoleucyl-tRNA(Ile) + 19 L-Leucyl-tRNA(Leu) + 8 L-Lysine-tRNA (Lys) + 4 L-Methionyl-tRNA (Met) + 10 L-Phenylalanyl-tRNA(Phe) + 12 L-Prolyl-tRNA(Pro) + 8 L-Seryl-tRNA(Ser) + 7 L-Threonyl-tRNA(Thr) + 3 L-Tryptophanyl-tRNA(Trp) + 12 L-Valyl-tRNA(Val) + 7 L-Aspartyl-tRNA(Asp) + 7 L-Glutamyl-tRNA(Glu) → 654 H+ + 654 Phosphate + 327 ADP + 327 GDP + 10 tRNA(Tyr) + 10 tRNA(Ala) + 7 tRNA(Arg) + 4 tRNA(Asn) + 3 tRNA(Cys) + 3 tRNA(Gln) + 11 tRNA(Gly) + 5 tRNA(His) + 13 tRNA(Ile) + 19 tRNA(Leu) + 8 tRNA(Lys) + 4 tRNA(Met) + 10 tRNA(Phe) + 12 tRNA(Pro) + 8 tRNA(Ser) + 7 tRNA(Thr) + 3 tRNA(Trp) + 12 tRNA(Val) + 7 tRNA(Asp) + 7 tRNA (Glu) + PAS_chr3_0424_peptide in the cytoplasm. r_PAS_chr3_0424_peptide_translation, no gene assigned.
- 1414 H2O + 707 ATP + 707 GTP + 22 L-Tyrosyl-tRNA(Tyr) + 10 L-Alanyl-tRNA(Ala) + 15 L-Arginyl-tRNA(Arg) + 9 L-Asparaginyl-tRNA(Asn) + 2 L-Cysteinyl-tRNA(Cys) + 25 L-Glutaminyl-tRNA(Gln) + 17 Glycyl-tRNA(Gly) + 16 L-Histidyl-tRNA(His) + 26 L-Isoleucyl-tRNA(Ile) + 29 L-Leucyl-tRNA(Leu) + 22 L-Lysine-tRNA (Lys) + 5 L-Methionyl-tRNA (Met) + 30 L-Phenylalanyl-tRNA(Phe) + 19 L-Prolyl-tRNA(Pro) + 20 L-Seryl-tRNA(Ser) + 22 L-Threonyl-tRNA(Thr) + 6 L-Tryptophanyl-tRNA(Trp) + 24 L-Valyl-tRNA(Val) + 20 L-Aspartyl-tRNA(Asp) + 14 L-Glutamyl-tRNA(Glu) → 1414 H+ + 1414 Phosphate + 707 ADP + 707 GDP + 22 tRNA(Tyr) + 10 tRNA(Ala) + 15 tRNA(Arg) + 9 tRNA(Asn) + 2 tRNA(Cys) + 25 tRNA(Gln) + 17 tRNA(Gly) + 16 tRNA(His) + 26 tRNA(Ile) + 29 tRNA(Leu) + 22 tRNA(Lys) + 5 tRNA(Met) + 30 tRNA(Phe) + 19 tRNA(Pro) + 20 tRNA(Ser) + 22 tRNA(Thr) + 6 tRNA(Trp) + 24 tRNA(Val) + 20 tRNA(Asp) + 14 tRNA (Glu) + PAS_chr3_0425_peptide in the cytoplasm. r_PAS_chr3_0425_peptide_translation, no gene assigned.
- 402 H2O + 201 ATP + 201 GTP + 2 L-Tyrosyl-tRNA(Tyr) + 6 L-Alanyl-tRNA(Ala) + 5 L-Arginyl-tRNA(Arg) + 10 L-Asparaginyl-tRNA(Asn) + 4 L-Cysteinyl-tRNA(Cys) + 3 L-Glutaminyl-tRNA(Gln) + 5 Glycyl-tRNA(Gly) + L-Histidyl-tRNA(His) + 8 L-Leucyl-tRNA(Leu) + 11 L-Lysine-tRNA (Lys) + 6 L-Methionyl-tRNA (Met) + 3 L-Phenylalanyl-tRNA(Phe) + 10 L-Prolyl-tRNA(Pro) + 3 L-Seryl-tRNA(Ser) + 3 L-Threonyl-tRNA(Thr) + 2 L-Tryptophanyl-tRNA(Trp) + 3 L-Valyl-tRNA(Val) + 9 L-Aspartyl-tRNA(Asp) + 6 L-Glutamyl-tRNA(Glu) → 402 H+ + 402 Phosphate + 201 ADP + 201 GDP + 2 tRNA(Tyr) + 6 tRNA(Ala) + 5 tRNA(Arg) + 10 tRNA(Asn) + 4 tRNA(Cys) + 3 tRNA(Gln) + 5 tRNA(Gly) + tRNA(His) + 8 tRNA(Leu) + 11 tRNA(Lys) + 6 tRNA(Met) + 3 tRNA(Phe) + 10 tRNA(Pro) + 3 tRNA(Ser) + 3 tRNA(Thr) + 2 tRNA(Trp) + 3 tRNA(Val) + 9 tRNA(Asp) + 6 tRNA (Glu) + PAS_chr3_0428_peptide in the cytoplasm. r_PAS_chr3_0428_peptide_translation, no gene assigned.
- 1226 H2O + 613 ATP + 613 GTP + 14 L-Tyrosyl-tRNA(Tyr) + 11 L-Alanyl-tRNA(Ala) + 9 L-Arginyl-tRNA(Arg) + 22 L-Asparaginyl-tRNA(Asn) + 3 L-Cysteinyl-tRNA(Cys) + 11 L-Glutaminyl-tRNA(Gln) + 22 Glycyl-tRNA(Gly) + 6 L-Histidyl-tRNA(His) + 20 L-Isoleucyl-tRNA(Ile) + 39 L-Leucyl-tRNA(Leu) + 20 L-Lysine-tRNA (Lys) + 10 L-Methionyl-tRNA (Met) + 11 L-Phenylalanyl-tRNA(Phe) + 13 L-Prolyl-tRNA(Pro) + 28 L-Seryl-tRNA(Ser) + 23 L-Threonyl-tRNA(Thr) + 5 L-Tryptophanyl-tRNA(Trp) + 21 L-Valyl-tRNA(Val) + 7 L-Aspartyl-tRNA(Asp) + 11 L-Glutamyl-tRNA(Glu) → 1226 H+ + 1226 Phosphate + 613 ADP + 613 GDP + 14 tRNA(Tyr) + 11 tRNA(Ala) + 9 tRNA(Arg) + 22 tRNA(Asn) + 3 tRNA(Cys) + 11 tRNA(Gln) + 22 tRNA(Gly) + 6 tRNA(His) + 20 tRNA(Ile) + 39 tRNA(Leu) + 20 tRNA(Lys) + 10 tRNA(Met) + 11 tRNA(Phe) + 13 tRNA(Pro) + 28 tRNA(Ser) + 23 tRNA(Thr) + 5 tRNA(Trp) + 21 tRNA(Val) + 7 tRNA(Asp) + 11 tRNA (Glu) + PAS_chr3_0429_peptide in the cytoplasm. r_PAS_chr3_0429_peptide_translation, no gene assigned.
- 2806 H2O + 1403 ATP + 1403 GTP + 30 L-Tyrosyl-tRNA(Tyr) + 46 L-Alanyl-tRNA(Ala) + 21 L-Arginyl-tRNA(Arg) + 44 L-Asparaginyl-tRNA(Asn) + 10 L-Cysteinyl-tRNA(Cys) + 23 L-Glutaminyl-tRNA(Gln) + 42 Glycyl-tRNA(Gly) + 9 L-Histidyl-tRNA(His) + 41 L-Isoleucyl-tRNA(Ile) + 76 L-Leucyl-tRNA(Leu) + 45 L-Lysine-tRNA (Lys) + 8 L-Methionyl-tRNA (Met) + 47 L-Phenylalanyl-tRNA(Phe) + 24 L-Prolyl-tRNA(Pro) + 72 L-Seryl-tRNA(Ser) + 40 L-Threonyl-tRNA(Thr) + 4 L-Tryptophanyl-tRNA(Trp) + 37 L-Valyl-tRNA(Val) + 44 L-Aspartyl-tRNA(Asp) + 38 L-Glutamyl-tRNA(Glu) → 2806 H+ + 2806 Phosphate + 1403 ADP + 1403 GDP + 30 tRNA(Tyr) + 46 tRNA(Ala) + 21 tRNA(Arg) + 44 tRNA(Asn) + 10 tRNA(Cys) + 23 tRNA(Gln) + 42 tRNA(Gly) + 9 tRNA(His) + 41 tRNA(Ile) + 76 tRNA(Leu) + 45 tRNA(Lys) + 8 tRNA(Met) + 47 tRNA(Phe) + 24 tRNA(Pro) + 72 tRNA(Ser) + 40 tRNA(Thr) + 4 tRNA(Trp) + 37 tRNA(Val) + 44 tRNA(Asp) + 38 tRNA (Glu) + PAS_chr3_0434_peptide in the cytoplasm. r_PAS_chr3_0434_peptide_translation, no gene assigned.
- 2214 H2O + 1107 ATP + 1107 GTP + 15 L-Tyrosyl-tRNA(Tyr) + 47 L-Alanyl-tRNA(Ala) + 22 L-Arginyl-tRNA(Arg) + 24 L-Asparaginyl-tRNA(Asn) + 5 L-Cysteinyl-tRNA(Cys) + 20 L-Glutaminyl-tRNA(Gln) + 44 Glycyl-tRNA(Gly) + 12 L-Histidyl-tRNA(His) + 36 L-Isoleucyl-tRNA(Ile) + 51 L-Leucyl-tRNA(Leu) + 27 L-Lysine-tRNA (Lys) + 19 L-Methionyl-tRNA (Met) + 42 L-Phenylalanyl-tRNA(Phe) + 20 L-Prolyl-tRNA(Pro) + 34 L-Seryl-tRNA(Ser) + 25 L-Threonyl-tRNA(Thr) + 14 L-Tryptophanyl-tRNA(Trp) + 43 L-Valyl-tRNA(Val) + 31 L-Aspartyl-tRNA(Asp) + 22 L-Glutamyl-tRNA(Glu) → 2214 H+ + 2214 Phosphate + 1107 ADP + 1107 GDP + 15 tRNA(Tyr) + 47 tRNA(Ala) + 22 tRNA(Arg) + 24 tRNA(Asn) + 5 tRNA(Cys) + 20 tRNA(Gln) + 44 tRNA(Gly) + 12 tRNA(His) + 36 tRNA(Ile) + 51 tRNA(Leu) + 27 tRNA(Lys) + 19 tRNA(Met) + 42 tRNA(Phe) + 20 tRNA(Pro) + 34 tRNA(Ser) + 25 tRNA(Thr) + 14 tRNA(Trp) + 43 tRNA(Val) + 31 tRNA(Asp) + 22 tRNA (Glu) + PAS_chr3_0440_peptide in the cytoplasm. r_PAS_chr3_0440_peptide_translation, no gene assigned.
- 1422 H2O + 711 ATP + 711 GTP + 9 L-Tyrosyl-tRNA(Tyr) + 31 L-Alanyl-tRNA(Ala) + 10 L-Arginyl-tRNA(Arg) + 19 L-Asparaginyl-tRNA(Asn) + L-Cysteinyl-tRNA(Cys) + 11 L-Glutaminyl-tRNA(Gln) + 14 Glycyl-tRNA(Gly) + 7 L-Histidyl-tRNA(His) + 20 L-Isoleucyl-tRNA(Ile) + 35 L-Leucyl-tRNA(Leu) + 33 L-Lysine-tRNA (Lys) + 3 L-Methionyl-tRNA (Met) + 13 L-Phenylalanyl-tRNA(Phe) + 18 L-Prolyl-tRNA(Pro) + 24 L-Seryl-tRNA(Ser) + 21 L-Threonyl-tRNA(Thr) + 3 L-Tryptophanyl-tRNA(Trp) + 36 L-Valyl-tRNA(Val) + 26 L-Aspartyl-tRNA(Asp) + 21 L-Glutamyl-tRNA(Glu) → 1422 H+ + 1422 Phosphate + 711 ADP + 711 GDP + 9 tRNA(Tyr) + 31 tRNA(Ala) + 10 tRNA(Arg) + 19 tRNA(Asn) + tRNA(Cys) + 11 tRNA(Gln) + 14 tRNA(Gly) + 7 tRNA(His) + 20 tRNA(Ile) + 35 tRNA(Leu) + 33 tRNA(Lys) + 3 tRNA(Met) + 13 tRNA(Phe) + 18 tRNA(Pro) + 24 tRNA(Ser) + 21 tRNA(Thr) + 3 tRNA(Trp) + 36 tRNA(Val) + 26 tRNA(Asp) + 21 tRNA (Glu) + PAS_chr3_0446_peptide in the cytoplasm. r_PAS_chr3_0446_peptide_translation, no gene assigned.
- 1422 H2O + 711 ATP + 711 GTP + 9 L-Tyrosyl-tRNA(Tyr) + 29 L-Alanyl-tRNA(Ala) + 13 L-Arginyl-tRNA(Arg) + 19 L-Asparaginyl-tRNA(Asn) + 10 L-Glutaminyl-tRNA(Gln) + 12 Glycyl-tRNA(Gly) + 6 L-Histidyl-tRNA(His) + 19 L-Isoleucyl-tRNA(Ile) + 37 L-Leucyl-tRNA(Leu) + 31 L-Lysine-tRNA (Lys) + 3 L-Methionyl-tRNA (Met) + 17 L-Phenylalanyl-tRNA(Phe) + 19 L-Prolyl-tRNA(Pro) + 26 L-Seryl-tRNA(Ser) + 19 L-Threonyl-tRNA(Thr) + 3 L-Tryptophanyl-tRNA(Trp) + 34 L-Valyl-tRNA(Val) + 26 L-Aspartyl-tRNA(Asp) + 23 L-Glutamyl-tRNA(Glu) → 1422 H+ + 1422 Phosphate + 711 ADP + 711 GDP + 9 tRNA(Tyr) + 29 tRNA(Ala) + 13 tRNA(Arg) + 19 tRNA(Asn) + 10 tRNA(Gln) + 12 tRNA(Gly) + 6 tRNA(His) + 19 tRNA(Ile) + 37 tRNA(Leu) + 31 tRNA(Lys) + 3 tRNA(Met) + 17 tRNA(Phe) + 19 tRNA(Pro) + 26 tRNA(Ser) + 19 tRNA(Thr) + 3 tRNA(Trp) + 34 tRNA(Val) + 26 tRNA(Asp) + 23 tRNA (Glu) + PAS_chr3_0447_peptide in the cytoplasm. r_PAS_chr3_0447_peptide_translation, no gene assigned.
- 1422 H2O + 711 ATP + 711 GTP + 8 L-Tyrosyl-tRNA(Tyr) + 29 L-Alanyl-tRNA(Ala) + 13 L-Arginyl-tRNA(Arg) + 19 L-Asparaginyl-tRNA(Asn) + L-Cysteinyl-tRNA(Cys) + 11 L-Glutaminyl-tRNA(Gln) + 15 Glycyl-tRNA(Gly) + 6 L-Histidyl-tRNA(His) + 15 L-Isoleucyl-tRNA(Ile) + 37 L-Leucyl-tRNA(Leu) + 30 L-Lysine-tRNA (Lys) + 4 L-Methionyl-tRNA (Met) + 16 L-Phenylalanyl-tRNA(Phe) + 19 L-Prolyl-tRNA(Pro) + 22 L-Seryl-tRNA(Ser) + 22 L-Threonyl-tRNA(Thr) + 3 L-Tryptophanyl-tRNA(Trp) + 37 L-Valyl-tRNA(Val) + 28 L-Aspartyl-tRNA(Asp) + 20 L-Glutamyl-tRNA(Glu) → 1422 H+ + 1422 Phosphate + 711 ADP + 711 GDP + 8 tRNA(Tyr) + 29 tRNA(Ala) + 13 tRNA(Arg) + 19 tRNA(Asn) + tRNA(Cys) + 11 tRNA(Gln) + 15 tRNA(Gly) + 6 tRNA(His) + 15 tRNA(Ile) + 37 tRNA(Leu) + 30 tRNA(Lys) + 4 tRNA(Met) + 16 tRNA(Phe) + 19 tRNA(Pro) + 22 tRNA(Ser) + 22 tRNA(Thr) + 3 tRNA(Trp) + 37 tRNA(Val) + 28 tRNA(Asp) + 20 tRNA (Glu) + PAS_chr3_0448_peptide in the cytoplasm. r_PAS_chr3_0448_peptide_translation, no gene assigned.
- 1422 H2O + 711 ATP + 711 GTP + 9 L-Tyrosyl-tRNA(Tyr) + 28 L-Alanyl-tRNA(Ala) + 11 L-Arginyl-tRNA(Arg) + 20 L-Asparaginyl-tRNA(Asn) + 11 L-Glutaminyl-tRNA(Gln) + 15 Glycyl-tRNA(Gly) + 7 L-Histidyl-tRNA(His) + 19 L-Isoleucyl-tRNA(Ile) + 34 L-Leucyl-tRNA(Leu) + 32 L-Lysine-tRNA (Lys) + 2 L-Methionyl-tRNA (Met) + 16 L-Phenylalanyl-tRNA(Phe) + 17 L-Prolyl-tRNA(Pro) + 28 L-Seryl-tRNA(Ser) + 20 L-Threonyl-tRNA(Thr) + 3 L-Tryptophanyl-tRNA(Trp) + 36 L-Valyl-tRNA(Val) + 25 L-Aspartyl-tRNA(Asp) + 22 L-Glutamyl-tRNA(Glu) → 1422 H+ + 1422 Phosphate + 711 ADP + 711 GDP + 9 tRNA(Tyr) + 28 tRNA(Ala) + 11 tRNA(Arg) + 20 tRNA(Asn) + 11 tRNA(Gln) + 15 tRNA(Gly) + 7 tRNA(His) + 19 tRNA(Ile) + 34 tRNA(Leu) + 32 tRNA(Lys) + 2 tRNA(Met) + 16 tRNA(Phe) + 17 tRNA(Pro) + 28 tRNA(Ser) + 20 tRNA(Thr) + 3 tRNA(Trp) + 36 tRNA(Val) + 25 tRNA(Asp) + 22 tRNA (Glu) + PAS_chr3_0449_peptide in the cytoplasm. r_PAS_chr3_0449_peptide_translation, no gene assigned.
- 1154 H2O + 577 ATP + 577 GTP + 14 L-Tyrosyl-tRNA(Tyr) + 18 L-Alanyl-tRNA(Ala) + 7 L-Arginyl-tRNA(Arg) + 16 L-Asparaginyl-tRNA(Asn) + 5 L-Cysteinyl-tRNA(Cys) + 9 L-Glutaminyl-tRNA(Gln) + 10 Glycyl-tRNA(Gly) + 6 L-Histidyl-tRNA(His) + 23 L-Isoleucyl-tRNA(Ile) + 40 L-Leucyl-tRNA(Leu) + 12 L-Lysine-tRNA (Lys) + 6 L-Methionyl-tRNA (Met) + 19 L-Phenylalanyl-tRNA(Phe) + 9 L-Prolyl-tRNA(Pro) + 32 L-Seryl-tRNA(Ser) + 14 L-Threonyl-tRNA(Thr) + 8 L-Tryptophanyl-tRNA(Trp) + 27 L-Valyl-tRNA(Val) + 8 L-Aspartyl-tRNA(Asp) + 5 L-Glutamyl-tRNA(Glu) → 1154 H+ + 1154 Phosphate + 577 ADP + 577 GDP + 14 tRNA(Tyr) + 18 tRNA(Ala) + 7 tRNA(Arg) + 16 tRNA(Asn) + 5 tRNA(Cys) + 9 tRNA(Gln) + 10 tRNA(Gly) + 6 tRNA(His) + 23 tRNA(Ile) + 40 tRNA(Leu) + 12 tRNA(Lys) + 6 tRNA(Met) + 19 tRNA(Phe) + 9 tRNA(Pro) + 32 tRNA(Ser) + 14 tRNA(Thr) + 8 tRNA(Trp) + 27 tRNA(Val) + 8 tRNA(Asp) + 5 tRNA (Glu) + PAS_chr3_0454_peptide in the cytoplasm. r_PAS_chr3_0454_peptide_translation, no gene assigned.
- 2246 H2O + 1123 ATP + 1123 GTP + 13 L-Tyrosyl-tRNA(Tyr) + 55 L-Alanyl-tRNA(Ala) + 13 L-Arginyl-tRNA(Arg) + 33 L-Asparaginyl-tRNA(Asn) + 23 L-Glutaminyl-tRNA(Gln) + 38 Glycyl-tRNA(Gly) + 19 L-Histidyl-tRNA(His) + 26 L-Isoleucyl-tRNA(Ile) + 48 L-Leucyl-tRNA(Leu) + 38 L-Lysine-tRNA (Lys) + 9 L-Methionyl-tRNA (Met) + 40 L-Phenylalanyl-tRNA(Phe) + 19 L-Prolyl-tRNA(Pro) + 38 L-Seryl-tRNA(Ser) + 39 L-Threonyl-tRNA(Thr) + 8 L-Tryptophanyl-tRNA(Trp) + 38 L-Valyl-tRNA(Val) + 27 L-Aspartyl-tRNA(Asp) + 37 L-Glutamyl-tRNA(Glu) → 2246 H+ + 2246 Phosphate + 1123 ADP + 1123 GDP + 13 tRNA(Tyr) + 55 tRNA(Ala) + 13 tRNA(Arg) + 33 tRNA(Asn) + 23 tRNA(Gln) + 38 tRNA(Gly) + 19 tRNA(His) + 26 tRNA(Ile) + 48 tRNA(Leu) + 38 tRNA(Lys) + 9 tRNA(Met) + 40 tRNA(Phe) + 19 tRNA(Pro) + 38 tRNA(Ser) + 39 tRNA(Thr) + 8 tRNA(Trp) + 38 tRNA(Val) + 27 tRNA(Asp) + 37 tRNA (Glu) + PAS_chr3_0456_peptide in the cytoplasm. r_PAS_chr3_0456_peptide_translation, no gene assigned.
- 934 H2O + 467 ATP + 467 GTP + 4 L-Tyrosyl-tRNA(Tyr) + 26 L-Alanyl-tRNA(Ala) + 9 L-Arginyl-tRNA(Arg) + 9 L-Asparaginyl-tRNA(Asn) + L-Cysteinyl-tRNA(Cys) + 21 L-Glutaminyl-tRNA(Gln) + 9 Glycyl-tRNA(Gly) + L-Histidyl-tRNA(His) + 14 L-Isoleucyl-tRNA(Ile) + 24 L-Leucyl-tRNA(Leu) + 17 L-Lysine-tRNA (Lys) + 2 L-Methionyl-tRNA (Met) + 7 L-Phenylalanyl-tRNA(Phe) + 5 L-Prolyl-tRNA(Pro) + 23 L-Seryl-tRNA(Ser) + 11 L-Threonyl-tRNA(Thr) + 2 L-Tryptophanyl-tRNA(Trp) + 25 L-Valyl-tRNA(Val) + 7 L-Aspartyl-tRNA(Asp) + 16 L-Glutamyl-tRNA(Glu) → 934 H+ + 934 Phosphate + 467 ADP + 467 GDP + 4 tRNA(Tyr) + 26 tRNA(Ala) + 9 tRNA(Arg) + 9 tRNA(Asn) + tRNA(Cys) + 21 tRNA(Gln) + 9 tRNA(Gly) + tRNA(His) + 14 tRNA(Ile) + 24 tRNA(Leu) + 17 tRNA(Lys) + 2 tRNA(Met) + 7 tRNA(Phe) + 5 tRNA(Pro) + 23 tRNA(Ser) + 11 tRNA(Thr) + 2 tRNA(Trp) + 25 tRNA(Val) + 7 tRNA(Asp) + 16 tRNA (Glu) + PAS_chr3_0460_peptide in the cytoplasm. r_PAS_chr3_0460_peptide_translation, no gene assigned.
- 3930 H2O + 1965 ATP + 1965 GTP + 35 L-Tyrosyl-tRNA(Tyr) + 67 L-Alanyl-tRNA(Ala) + 39 L-Arginyl-tRNA(Arg) + 44 L-Asparaginyl-tRNA(Asn) + 6 L-Cysteinyl-tRNA(Cys) + 26 L-Glutaminyl-tRNA(Gln) + 81 Glycyl-tRNA(Gly) + 20 L-Histidyl-tRNA(His) + 66 L-Isoleucyl-tRNA(Ile) + 76 L-Leucyl-tRNA(Leu) + 83 L-Lysine-tRNA (Lys) + 11 L-Methionyl-tRNA (Met) + 46 L-Phenylalanyl-tRNA(Phe) + 36 L-Prolyl-tRNA(Pro) + 63 L-Seryl-tRNA(Ser) + 51 L-Threonyl-tRNA(Thr) + 9 L-Tryptophanyl-tRNA(Trp) + 76 L-Valyl-tRNA(Val) + 66 L-Aspartyl-tRNA(Asp) + 81 L-Glutamyl-tRNA(Glu) → 3930 H+ + 3930 Phosphate + 1965 ADP + 1965 GDP + 35 tRNA(Tyr) + 67 tRNA(Ala) + 39 tRNA(Arg) + 44 tRNA(Asn) + 6 tRNA(Cys) + 26 tRNA(Gln) + 81 tRNA(Gly) + 20 tRNA(His) + 66 tRNA(Ile) + 76 tRNA(Leu) + 83 tRNA(Lys) + 11 tRNA(Met) + 46 tRNA(Phe) + 36 tRNA(Pro) + 63 tRNA(Ser) + 51 tRNA(Thr) + 9 tRNA(Trp) + 76 tRNA(Val) + 66 tRNA(Asp) + 81 tRNA (Glu) + PAS_chr3_0462_peptide in the cytoplasm. r_PAS_chr3_0462_peptide_translation, no gene assigned.
- 2110 H2O + 1055 ATP + 1055 GTP + 29 L-Tyrosyl-tRNA(Tyr) + 25 L-Alanyl-tRNA(Ala) + 24 L-Arginyl-tRNA(Arg) + 21 L-Asparaginyl-tRNA(Asn) + 3 L-Cysteinyl-tRNA(Cys) + 19 L-Glutaminyl-tRNA(Gln) + 22 Glycyl-tRNA(Gly) + 10 L-Histidyl-tRNA(His) + 35 L-Isoleucyl-tRNA(Ile) + 69 L-Leucyl-tRNA(Leu) + 34 L-Lysine-tRNA (Lys) + 26 L-Methionyl-tRNA (Met) + 42 L-Phenylalanyl-tRNA(Phe) + 17 L-Prolyl-tRNA(Pro) + 40 L-Seryl-tRNA(Ser) + 26 L-Threonyl-tRNA(Thr) + 14 L-Tryptophanyl-tRNA(Trp) + 26 L-Valyl-tRNA(Val) + 20 L-Aspartyl-tRNA(Asp) + 25 L-Glutamyl-tRNA(Glu) → 2110 H+ + 2110 Phosphate + 1055 ADP + 1055 GDP + 29 tRNA(Tyr) + 25 tRNA(Ala) + 24 tRNA(Arg) + 21 tRNA(Asn) + 3 tRNA(Cys) + 19 tRNA(Gln) + 22 tRNA(Gly) + 10 tRNA(His) + 35 tRNA(Ile) + 69 tRNA(Leu) + 34 tRNA(Lys) + 26 tRNA(Met) + 42 tRNA(Phe) + 17 tRNA(Pro) + 40 tRNA(Ser) + 26 tRNA(Thr) + 14 tRNA(Trp) + 26 tRNA(Val) + 20 tRNA(Asp) + 25 tRNA (Glu) + PAS_chr3_0467_peptide in the cytoplasm. r_PAS_chr3_0467_peptide_translation, no gene assigned.
- 1430 H2O + 715 ATP + 715 GTP + 4 L-Tyrosyl-tRNA(Tyr) + 24 L-Alanyl-tRNA(Ala) + 19 L-Arginyl-tRNA(Arg) + 11 L-Asparaginyl-tRNA(Asn) + 10 L-Cysteinyl-tRNA(Cys) + 11 L-Glutaminyl-tRNA(Gln) + 30 Glycyl-tRNA(Gly) + 5 L-Histidyl-tRNA(His) + 27 L-Isoleucyl-tRNA(Ile) + 33 L-Leucyl-tRNA(Leu) + 23 L-Lysine-tRNA (Lys) + 6 L-Methionyl-tRNA (Met) + 12 L-Phenylalanyl-tRNA(Phe) + 20 L-Prolyl-tRNA(Pro) + 27 L-Seryl-tRNA(Ser) + 11 L-Threonyl-tRNA(Thr) + 2 L-Tryptophanyl-tRNA(Trp) + 33 L-Valyl-tRNA(Val) + 20 L-Aspartyl-tRNA(Asp) + 29 L-Glutamyl-tRNA(Glu) → 1430 H+ + 1430 Phosphate + 715 ADP + 715 GDP + 4 tRNA(Tyr) + 24 tRNA(Ala) + 19 tRNA(Arg) + 11 tRNA(Asn) + 10 tRNA(Cys) + 11 tRNA(Gln) + 30 tRNA(Gly) + 5 tRNA(His) + 27 tRNA(Ile) + 33 tRNA(Leu) + 23 tRNA(Lys) + 6 tRNA(Met) + 12 tRNA(Phe) + 20 tRNA(Pro) + 27 tRNA(Ser) + 11 tRNA(Thr) + 2 tRNA(Trp) + 33 tRNA(Val) + 20 tRNA(Asp) + 29 tRNA (Glu) + PAS_chr3_0471_peptide in the cytoplasm. r_PAS_chr3_0471_peptide_translation, no gene assigned.
- 2046 H2O + 1023 ATP + 1023 GTP + 23 L-Tyrosyl-tRNA(Tyr) + 32 L-Alanyl-tRNA(Ala) + 21 L-Arginyl-tRNA(Arg) + 21 L-Asparaginyl-tRNA(Asn) + 11 L-Cysteinyl-tRNA(Cys) + 22 L-Glutaminyl-tRNA(Gln) + 32 Glycyl-tRNA(Gly) + 8 L-Histidyl-tRNA(His) + 43 L-Isoleucyl-tRNA(Ile) + 54 L-Leucyl-tRNA(Leu) + 36 L-Lysine-tRNA (Lys) + 8 L-Methionyl-tRNA (Met) + 18 L-Phenylalanyl-tRNA(Phe) + 33 L-Prolyl-tRNA(Pro) + 31 L-Seryl-tRNA(Ser) + 31 L-Threonyl-tRNA(Thr) + 3 L-Tryptophanyl-tRNA(Trp) + 27 L-Valyl-tRNA(Val) + 27 L-Aspartyl-tRNA(Asp) + 30 L-Glutamyl-tRNA(Glu) → 2046 H+ + 2046 Phosphate + 1023 ADP + 1023 GDP + 23 tRNA(Tyr) + 32 tRNA(Ala) + 21 tRNA(Arg) + 21 tRNA(Asn) + 11 tRNA(Cys) + 22 tRNA(Gln) + 32 tRNA(Gly) + 8 tRNA(His) + 43 tRNA(Ile) + 54 tRNA(Leu) + 36 tRNA(Lys) + 8 tRNA(Met) + 18 tRNA(Phe) + 33 tRNA(Pro) + 31 tRNA(Ser) + 31 tRNA(Thr) + 3 tRNA(Trp) + 27 tRNA(Val) + 27 tRNA(Asp) + 30 tRNA (Glu) + PAS_chr3_0482_peptide in the cytoplasm. r_PAS_chr3_0482_peptide_translation, no gene assigned.
- 3418 H2O + 1709 ATP + 1709 GTP + 43 L-Tyrosyl-tRNA(Tyr) + 55 L-Alanyl-tRNA(Ala) + 32 L-Arginyl-tRNA(Arg) + 30 L-Asparaginyl-tRNA(Asn) + 7 L-Cysteinyl-tRNA(Cys) + 17 L-Glutaminyl-tRNA(Gln) + 57 Glycyl-tRNA(Gly) + 21 L-Histidyl-tRNA(His) + 69 L-Isoleucyl-tRNA(Ile) + 73 L-Leucyl-tRNA(Leu) + 49 L-Lysine-tRNA (Lys) + 14 L-Methionyl-tRNA (Met) + 50 L-Phenylalanyl-tRNA(Phe) + 44 L-Prolyl-tRNA(Pro) + 74 L-Seryl-tRNA(Ser) + 45 L-Threonyl-tRNA(Thr) + 15 L-Tryptophanyl-tRNA(Trp) + 73 L-Valyl-tRNA(Val) + 45 L-Aspartyl-tRNA(Asp) + 41 L-Glutamyl-tRNA(Glu) → 3418 H+ + 3418 Phosphate + 1709 ADP + 1709 GDP + 43 tRNA(Tyr) + 55 tRNA(Ala) + 32 tRNA(Arg) + 30 tRNA(Asn) + 7 tRNA(Cys) + 17 tRNA(Gln) + 57 tRNA(Gly) + 21 tRNA(His) + 69 tRNA(Ile) + 73 tRNA(Leu) + 49 tRNA(Lys) + 14 tRNA(Met) + 50 tRNA(Phe) + 44 tRNA(Pro) + 74 tRNA(Ser) + 45 tRNA(Thr) + 15 tRNA(Trp) + 73 tRNA(Val) + 45 tRNA(Asp) + 41 tRNA (Glu) + PAS_chr3_0489_peptide in the cytoplasm. r_PAS_chr3_0489_peptide_translation, no gene assigned.
- 3262 H2O + 1631 ATP + 1631 GTP + 24 L-Tyrosyl-tRNA(Tyr) + 62 L-Alanyl-tRNA(Ala) + 22 L-Arginyl-tRNA(Arg) + 28 L-Asparaginyl-tRNA(Asn) + 7 L-Cysteinyl-tRNA(Cys) + 24 L-Glutaminyl-tRNA(Gln) + 38 Glycyl-tRNA(Gly) + 11 L-Histidyl-tRNA(His) + 83 L-Isoleucyl-tRNA(Ile) + 101 L-Leucyl-tRNA(Leu) + 46 L-Lysine-tRNA (Lys) + 20 L-Methionyl-tRNA (Met) + 41 L-Phenylalanyl-tRNA(Phe) + 37 L-Prolyl-tRNA(Pro) + 80 L-Seryl-tRNA(Ser) + 46 L-Threonyl-tRNA(Thr) + 13 L-Tryptophanyl-tRNA(Trp) + 59 L-Valyl-tRNA(Val) + 37 L-Aspartyl-tRNA(Asp) + 36 L-Glutamyl-tRNA(Glu) → 3262 H+ + 3262 Phosphate + 1631 ADP + 1631 GDP + 24 tRNA(Tyr) + 62 tRNA(Ala) + 22 tRNA(Arg) + 28 tRNA(Asn) + 7 tRNA(Cys) + 24 tRNA(Gln) + 38 tRNA(Gly) + 11 tRNA(His) + 83 tRNA(Ile) + 101 tRNA(Leu) + 46 tRNA(Lys) + 20 tRNA(Met) + 41 tRNA(Phe) + 37 tRNA(Pro) + 80 tRNA(Ser) + 46 tRNA(Thr) + 13 tRNA(Trp) + 59 tRNA(Val) + 37 tRNA(Asp) + 36 tRNA (Glu) + PAS_chr3_0495_peptide in the cytoplasm. r_PAS_chr3_0495_peptide_translation, no gene assigned.
- 6186 H2O + 3093 ATP + 3093 GTP + 44 L-Tyrosyl-tRNA(Tyr) + 107 L-Alanyl-tRNA(Ala) + 61 L-Arginyl-tRNA(Arg) + 67 L-Asparaginyl-tRNA(Asn) + 17 L-Cysteinyl-tRNA(Cys) + 37 L-Glutaminyl-tRNA(Gln) + 114 Glycyl-tRNA(Gly) + 39 L-Histidyl-tRNA(His) + 110 L-Isoleucyl-tRNA(Ile) + 146 L-Leucyl-tRNA(Leu) + 111 L-Lysine-tRNA (Lys) + 30 L-Methionyl-tRNA (Met) + 62 L-Phenylalanyl-tRNA(Phe) + 61 L-Prolyl-tRNA(Pro) + 119 L-Seryl-tRNA(Ser) + 100 L-Threonyl-tRNA(Thr) + 13 L-Tryptophanyl-tRNA(Trp) + 123 L-Valyl-tRNA(Val) + 92 L-Aspartyl-tRNA(Asp) + 93 L-Glutamyl-tRNA(Glu) → 6186 H+ + 6186 Phosphate + 3093 ADP + 3093 GDP + 44 tRNA(Tyr) + 107 tRNA(Ala) + 61 tRNA(Arg) + 67 tRNA(Asn) + 17 tRNA(Cys) + 37 tRNA(Gln) + 114 tRNA(Gly) + 39 tRNA(His) + 110 tRNA(Ile) + 146 tRNA(Leu) + 111 tRNA(Lys) + 30 tRNA(Met) + 62 tRNA(Phe) + 61 tRNA(Pro) + 119 tRNA(Ser) + 100 tRNA(Thr) + 13 tRNA(Trp) + 123 tRNA(Val) + 92 tRNA(Asp) + 93 tRNA (Glu) + PAS_chr3_0506_peptide in the cytoplasm. r_PAS_chr3_0506_peptide_translation, no gene assigned.
- 2118 H2O + 1059 ATP + 1059 GTP + 22 L-Tyrosyl-tRNA(Tyr) + 41 L-Alanyl-tRNA(Ala) + 18 L-Arginyl-tRNA(Arg) + 19 L-Asparaginyl-tRNA(Asn) + 9 L-Cysteinyl-tRNA(Cys) + 16 L-Glutaminyl-tRNA(Gln) + 21 Glycyl-tRNA(Gly) + 9 L-Histidyl-tRNA(His) + 45 L-Isoleucyl-tRNA(Ile) + 37 L-Leucyl-tRNA(Leu) + 43 L-Lysine-tRNA (Lys) + 20 L-Methionyl-tRNA (Met) + 28 L-Phenylalanyl-tRNA(Phe) + 30 L-Prolyl-tRNA(Pro) + 35 L-Seryl-tRNA(Ser) + 23 L-Threonyl-tRNA(Thr) + 10 L-Tryptophanyl-tRNA(Trp) + 37 L-Valyl-tRNA(Val) + 35 L-Aspartyl-tRNA(Asp) + 31 L-Glutamyl-tRNA(Glu) → 2118 H+ + 2118 Phosphate + 1059 ADP + 1059 GDP + 22 tRNA(Tyr) + 41 tRNA(Ala) + 18 tRNA(Arg) + 19 tRNA(Asn) + 9 tRNA(Cys) + 16 tRNA(Gln) + 21 tRNA(Gly) + 9 tRNA(His) + 45 tRNA(Ile) + 37 tRNA(Leu) + 43 tRNA(Lys) + 20 tRNA(Met) + 28 tRNA(Phe) + 30 tRNA(Pro) + 35 tRNA(Ser) + 23 tRNA(Thr) + 10 tRNA(Trp) + 37 tRNA(Val) + 35 tRNA(Asp) + 31 tRNA (Glu) + PAS_chr3_0507_peptide in the cytoplasm. r_PAS_chr3_0507_peptide_translation, no gene assigned.
- 2238 H2O + 1119 ATP + 1119 GTP + 20 L-Tyrosyl-tRNA(Tyr) + 26 L-Alanyl-tRNA(Ala) + 34 L-Arginyl-tRNA(Arg) + 31 L-Asparaginyl-tRNA(Asn) + 3 L-Cysteinyl-tRNA(Cys) + 30 L-Glutaminyl-tRNA(Gln) + 19 Glycyl-tRNA(Gly) + 14 L-Histidyl-tRNA(His) + 33 L-Isoleucyl-tRNA(Ile) + 51 L-Leucyl-tRNA(Leu) + 56 L-Lysine-tRNA (Lys) + 9 L-Methionyl-tRNA (Met) + 14 L-Phenylalanyl-tRNA(Phe) + 20 L-Prolyl-tRNA(Pro) + 53 L-Seryl-tRNA(Ser) + 31 L-Threonyl-tRNA(Thr) + L-Tryptophanyl-tRNA(Trp) + 14 L-Valyl-tRNA(Val) + 40 L-Aspartyl-tRNA(Asp) + 60 L-Glutamyl-tRNA(Glu) → 2238 H+ + 2238 Phosphate + 1119 ADP + 1119 GDP + 20 tRNA(Tyr) + 26 tRNA(Ala) + 34 tRNA(Arg) + 31 tRNA(Asn) + 3 tRNA(Cys) + 30 tRNA(Gln) + 19 tRNA(Gly) + 14 tRNA(His) + 33 tRNA(Ile) + 51 tRNA(Leu) + 56 tRNA(Lys) + 9 tRNA(Met) + 14 tRNA(Phe) + 20 tRNA(Pro) + 53 tRNA(Ser) + 31 tRNA(Thr) + tRNA(Trp) + 14 tRNA(Val) + 40 tRNA(Asp) + 60 tRNA (Glu) + PAS_chr3_0510_peptide in the cytoplasm. r_PAS_chr3_0510_peptide_translation, no gene assigned.
- 2170 H2O + 1085 ATP + 1085 GTP + 22 L-Tyrosyl-tRNA(Tyr) + 47 L-Alanyl-tRNA(Ala) + 12 L-Arginyl-tRNA(Arg) + 19 L-Asparaginyl-tRNA(Asn) + 15 L-Cysteinyl-tRNA(Cys) + 11 L-Glutaminyl-tRNA(Gln) + 36 Glycyl-tRNA(Gly) + 9 L-Histidyl-tRNA(His) + 44 L-Isoleucyl-tRNA(Ile) + 51 L-Leucyl-tRNA(Leu) + 20 L-Lysine-tRNA (Lys) + 13 L-Methionyl-tRNA (Met) + 48 L-Phenylalanyl-tRNA(Phe) + 18 L-Prolyl-tRNA(Pro) + 58 L-Seryl-tRNA(Ser) + 31 L-Threonyl-tRNA(Thr) + 12 L-Tryptophanyl-tRNA(Trp) + 40 L-Valyl-tRNA(Val) + 20 L-Aspartyl-tRNA(Asp) + 16 L-Glutamyl-tRNA(Glu) → 2170 H+ + 2170 Phosphate + 1085 ADP + 1085 GDP + 22 tRNA(Tyr) + 47 tRNA(Ala) + 12 tRNA(Arg) + 19 tRNA(Asn) + 15 tRNA(Cys) + 11 tRNA(Gln) + 36 tRNA(Gly) + 9 tRNA(His) + 44 tRNA(Ile) + 51 tRNA(Leu) + 20 tRNA(Lys) + 13 tRNA(Met) + 48 tRNA(Phe) + 18 tRNA(Pro) + 58 tRNA(Ser) + 31 tRNA(Thr) + 12 tRNA(Trp) + 40 tRNA(Val) + 20 tRNA(Asp) + 16 tRNA (Glu) + PAS_chr3_0511_peptide in the cytoplasm. r_PAS_chr3_0511_peptide_translation, no gene assigned.
- 3106 H2O + 1553 ATP + 1553 GTP + 28 L-Tyrosyl-tRNA(Tyr) + 32 L-Alanyl-tRNA(Ala) + 28 L-Arginyl-tRNA(Arg) + 37 L-Asparaginyl-tRNA(Asn) + 3 L-Cysteinyl-tRNA(Cys) + 19 L-Glutaminyl-tRNA(Gln) + 40 Glycyl-tRNA(Gly) + 12 L-Histidyl-tRNA(His) + 41 L-Isoleucyl-tRNA(Ile) + 73 L-Leucyl-tRNA(Leu) + 52 L-Lysine-tRNA (Lys) + 13 L-Methionyl-tRNA (Met) + 29 L-Phenylalanyl-tRNA(Phe) + 44 L-Prolyl-tRNA(Pro) + 85 L-Seryl-tRNA(Ser) + 43 L-Threonyl-tRNA(Thr) + 4 L-Tryptophanyl-tRNA(Trp) + 40 L-Valyl-tRNA(Val) + 86 L-Aspartyl-tRNA(Asp) + 67 L-Glutamyl-tRNA(Glu) → 3106 H+ + 3106 Phosphate + 1553 ADP + 1553 GDP + 28 tRNA(Tyr) + 32 tRNA(Ala) + 28 tRNA(Arg) + 37 tRNA(Asn) + 3 tRNA(Cys) + 19 tRNA(Gln) + 40 tRNA(Gly) + 12 tRNA(His) + 41 tRNA(Ile) + 73 tRNA(Leu) + 52 tRNA(Lys) + 13 tRNA(Met) + 29 tRNA(Phe) + 44 tRNA(Pro) + 85 tRNA(Ser) + 43 tRNA(Thr) + 4 tRNA(Trp) + 40 tRNA(Val) + 86 tRNA(Asp) + 67 tRNA (Glu) + PAS_chr3_0512_peptide in the cytoplasm. r_PAS_chr3_0512_peptide_translation, no gene assigned.
- 2218 H2O + 1109 ATP + 1109 GTP + 16 L-Tyrosyl-tRNA(Tyr) + 32 L-Alanyl-tRNA(Ala) + 12 L-Arginyl-tRNA(Arg) + 23 L-Asparaginyl-tRNA(Asn) + 3 L-Cysteinyl-tRNA(Cys) + 15 L-Glutaminyl-tRNA(Gln) + 39 Glycyl-tRNA(Gly) + 8 L-Histidyl-tRNA(His) + 57 L-Isoleucyl-tRNA(Ile) + 80 L-Leucyl-tRNA(Leu) + 25 L-Lysine-tRNA (Lys) + 9 L-Methionyl-tRNA (Met) + 41 L-Phenylalanyl-tRNA(Phe) + 19 L-Prolyl-tRNA(Pro) + 61 L-Seryl-tRNA(Ser) + 30 L-Threonyl-tRNA(Thr) + 8 L-Tryptophanyl-tRNA(Trp) + 45 L-Valyl-tRNA(Val) + 21 L-Aspartyl-tRNA(Asp) + 10 L-Glutamyl-tRNA(Glu) → 2218 H+ + 2218 Phosphate + 1109 ADP + 1109 GDP + 16 tRNA(Tyr) + 32 tRNA(Ala) + 12 tRNA(Arg) + 23 tRNA(Asn) + 3 tRNA(Cys) + 15 tRNA(Gln) + 39 tRNA(Gly) + 8 tRNA(His) + 57 tRNA(Ile) + 80 tRNA(Leu) + 25 tRNA(Lys) + 9 tRNA(Met) + 41 tRNA(Phe) + 19 tRNA(Pro) + 61 tRNA(Ser) + 30 tRNA(Thr) + 8 tRNA(Trp) + 45 tRNA(Val) + 21 tRNA(Asp) + 10 tRNA (Glu) + PAS_chr3_0519_peptide in the cytoplasm. r_PAS_chr3_0519_peptide_translation, no gene assigned.
- 1782 H2O + 891 ATP + 891 GTP + 16 L-Tyrosyl-tRNA(Tyr) + 40 L-Alanyl-tRNA(Ala) + 11 L-Arginyl-tRNA(Arg) + 16 L-Asparaginyl-tRNA(Asn) + 6 L-Cysteinyl-tRNA(Cys) + 13 L-Glutaminyl-tRNA(Gln) + 29 Glycyl-tRNA(Gly) + 5 L-Histidyl-tRNA(His) + 28 L-Isoleucyl-tRNA(Ile) + 46 L-Leucyl-tRNA(Leu) + 34 L-Lysine-tRNA (Lys) + 8 L-Methionyl-tRNA (Met) + 16 L-Phenylalanyl-tRNA(Phe) + 22 L-Prolyl-tRNA(Pro) + 31 L-Seryl-tRNA(Ser) + 27 L-Threonyl-tRNA(Thr) + 6 L-Tryptophanyl-tRNA(Trp) + 34 L-Valyl-tRNA(Val) + 25 L-Aspartyl-tRNA(Asp) + 32 L-Glutamyl-tRNA(Glu) → 1782 H+ + 1782 Phosphate + 891 ADP + 891 GDP + 16 tRNA(Tyr) + 40 tRNA(Ala) + 11 tRNA(Arg) + 16 tRNA(Asn) + 6 tRNA(Cys) + 13 tRNA(Gln) + 29 tRNA(Gly) + 5 tRNA(His) + 28 tRNA(Ile) + 46 tRNA(Leu) + 34 tRNA(Lys) + 8 tRNA(Met) + 16 tRNA(Phe) + 22 tRNA(Pro) + 31 tRNA(Ser) + 27 tRNA(Thr) + 6 tRNA(Trp) + 34 tRNA(Val) + 25 tRNA(Asp) + 32 tRNA (Glu) + PAS_chr3_0528_peptide in the cytoplasm. r_PAS_chr3_0528_peptide_translation, no gene assigned.
- 1538 H2O + 769 ATP + 769 GTP + 27 L-Tyrosyl-tRNA(Tyr) + 15 L-Alanyl-tRNA(Ala) + 10 L-Arginyl-tRNA(Arg) + 12 L-Asparaginyl-tRNA(Asn) + 3 L-Cysteinyl-tRNA(Cys) + 11 L-Glutaminyl-tRNA(Gln) + 22 Glycyl-tRNA(Gly) + 22 L-Histidyl-tRNA(His) + 13 L-Isoleucyl-tRNA(Ile) + 53 L-Leucyl-tRNA(Leu) + 20 L-Lysine-tRNA (Lys) + 13 L-Methionyl-tRNA (Met) + 26 L-Phenylalanyl-tRNA(Phe) + 20 L-Prolyl-tRNA(Pro) + 16 L-Seryl-tRNA(Ser) + 18 L-Threonyl-tRNA(Thr) + 8 L-Tryptophanyl-tRNA(Trp) + 28 L-Valyl-tRNA(Val) + 22 L-Aspartyl-tRNA(Asp) + 25 L-Glutamyl-tRNA(Glu) → 1538 H+ + 1538 Phosphate + 769 ADP + 769 GDP + 27 tRNA(Tyr) + 15 tRNA(Ala) + 10 tRNA(Arg) + 12 tRNA(Asn) + 3 tRNA(Cys) + 11 tRNA(Gln) + 22 tRNA(Gly) + 22 tRNA(His) + 13 tRNA(Ile) + 53 tRNA(Leu) + 20 tRNA(Lys) + 13 tRNA(Met) + 26 tRNA(Phe) + 20 tRNA(Pro) + 16 tRNA(Ser) + 18 tRNA(Thr) + 8 tRNA(Trp) + 28 tRNA(Val) + 22 tRNA(Asp) + 25 tRNA (Glu) + PAS_chr3_0535_peptide in the cytoplasm. r_PAS_chr3_0535_peptide_translation, no gene assigned.
- 1326 H2O + 663 ATP + 663 GTP + 11 L-Tyrosyl-tRNA(Tyr) + 20 L-Alanyl-tRNA(Ala) + 14 L-Arginyl-tRNA(Arg) + 15 L-Asparaginyl-tRNA(Asn) + 2 L-Cysteinyl-tRNA(Cys) + 5 L-Glutaminyl-tRNA(Gln) + 20 Glycyl-tRNA(Gly) + 8 L-Histidyl-tRNA(His) + 28 L-Isoleucyl-tRNA(Ile) + 37 L-Leucyl-tRNA(Leu) + 22 L-Lysine-tRNA (Lys) + 12 L-Methionyl-tRNA (Met) + 16 L-Phenylalanyl-tRNA(Phe) + 12 L-Prolyl-tRNA(Pro) + 26 L-Seryl-tRNA(Ser) + 14 L-Threonyl-tRNA(Thr) + 2 L-Tryptophanyl-tRNA(Trp) + 29 L-Valyl-tRNA(Val) + 22 L-Aspartyl-tRNA(Asp) + 16 L-Glutamyl-tRNA(Glu) → 1326 H+ + 1326 Phosphate + 663 ADP + 663 GDP + 11 tRNA(Tyr) + 20 tRNA(Ala) + 14 tRNA(Arg) + 15 tRNA(Asn) + 2 tRNA(Cys) + 5 tRNA(Gln) + 20 tRNA(Gly) + 8 tRNA(His) + 28 tRNA(Ile) + 37 tRNA(Leu) + 22 tRNA(Lys) + 12 tRNA(Met) + 16 tRNA(Phe) + 12 tRNA(Pro) + 26 tRNA(Ser) + 14 tRNA(Thr) + 2 tRNA(Trp) + 29 tRNA(Val) + 22 tRNA(Asp) + 16 tRNA (Glu) + PAS_chr3_0552_peptide in the cytoplasm. r_PAS_chr3_0552_peptide_translation, no gene assigned.
- 2490 H2O + 1245 ATP + 1245 GTP + 25 L-Tyrosyl-tRNA(Tyr) + 44 L-Alanyl-tRNA(Ala) + 26 L-Arginyl-tRNA(Arg) + 27 L-Asparaginyl-tRNA(Asn) + 4 L-Cysteinyl-tRNA(Cys) + 14 L-Glutaminyl-tRNA(Gln) + 46 Glycyl-tRNA(Gly) + 26 L-Histidyl-tRNA(His) + 42 L-Isoleucyl-tRNA(Ile) + 57 L-Leucyl-tRNA(Leu) + 32 L-Lysine-tRNA (Lys) + 12 L-Methionyl-tRNA (Met) + 29 L-Phenylalanyl-tRNA(Phe) + 29 L-Prolyl-tRNA(Pro) + 53 L-Seryl-tRNA(Ser) + 32 L-Threonyl-tRNA(Thr) + 11 L-Tryptophanyl-tRNA(Trp) + 40 L-Valyl-tRNA(Val) + 40 L-Aspartyl-tRNA(Asp) + 33 L-Glutamyl-tRNA(Glu) → 2490 H+ + 2490 Phosphate + 1245 ADP + 1245 GDP + 25 tRNA(Tyr) + 44 tRNA(Ala) + 26 tRNA(Arg) + 27 tRNA(Asn) + 4 tRNA(Cys) + 14 tRNA(Gln) + 46 tRNA(Gly) + 26 tRNA(His) + 42 tRNA(Ile) + 57 tRNA(Leu) + 32 tRNA(Lys) + 12 tRNA(Met) + 29 tRNA(Phe) + 29 tRNA(Pro) + 53 tRNA(Ser) + 32 tRNA(Thr) + 11 tRNA(Trp) + 40 tRNA(Val) + 40 tRNA(Asp) + 33 tRNA (Glu) + PAS_chr3_0561_peptide in the cytoplasm. r_PAS_chr3_0561_peptide_translation, no gene assigned.
- 1566 H2O + 783 ATP + 783 GTP + 14 L-Tyrosyl-tRNA(Tyr) + 36 L-Alanyl-tRNA(Ala) + 11 L-Arginyl-tRNA(Arg) + 20 L-Asparaginyl-tRNA(Asn) + L-Cysteinyl-tRNA(Cys) + 12 L-Glutaminyl-tRNA(Gln) + 30 Glycyl-tRNA(Gly) + 9 L-Histidyl-tRNA(His) + 25 L-Isoleucyl-tRNA(Ile) + 37 L-Leucyl-tRNA(Leu) + 27 L-Lysine-tRNA (Lys) + 6 L-Methionyl-tRNA (Met) + 16 L-Phenylalanyl-tRNA(Phe) + 15 L-Prolyl-tRNA(Pro) + 32 L-Seryl-tRNA(Ser) + 20 L-Threonyl-tRNA(Thr) + 2 L-Tryptophanyl-tRNA(Trp) + 35 L-Valyl-tRNA(Val) + 18 L-Aspartyl-tRNA(Asp) + 25 L-Glutamyl-tRNA(Glu) → 1566 H+ + 1566 Phosphate + 783 ADP + 783 GDP + 14 tRNA(Tyr) + 36 tRNA(Ala) + 11 tRNA(Arg) + 20 tRNA(Asn) + tRNA(Cys) + 12 tRNA(Gln) + 30 tRNA(Gly) + 9 tRNA(His) + 25 tRNA(Ile) + 37 tRNA(Leu) + 27 tRNA(Lys) + 6 tRNA(Met) + 16 tRNA(Phe) + 15 tRNA(Pro) + 32 tRNA(Ser) + 20 tRNA(Thr) + 2 tRNA(Trp) + 35 tRNA(Val) + 18 tRNA(Asp) + 25 tRNA (Glu) + PAS_chr3_0566_peptide in the cytoplasm. r_PAS_chr3_0566_peptide_translation, no gene assigned.
- 6978 H2O + 3489 ATP + 3489 GTP + 68 L-Tyrosyl-tRNA(Tyr) + 104 L-Alanyl-tRNA(Ala) + 86 L-Arginyl-tRNA(Arg) + 64 L-Asparaginyl-tRNA(Asn) + 20 L-Cysteinyl-tRNA(Cys) + 82 L-Glutaminyl-tRNA(Gln) + 111 Glycyl-tRNA(Gly) + 34 L-Histidyl-tRNA(His) + 100 L-Isoleucyl-tRNA(Ile) + 134 L-Leucyl-tRNA(Leu) + 91 L-Lysine-tRNA (Lys) + 56 L-Methionyl-tRNA (Met) + 56 L-Phenylalanyl-tRNA(Phe) + 133 L-Prolyl-tRNA(Pro) + 160 L-Seryl-tRNA(Ser) + 102 L-Threonyl-tRNA(Thr) + 14 L-Tryptophanyl-tRNA(Trp) + 110 L-Valyl-tRNA(Val) + 104 L-Aspartyl-tRNA(Asp) + 115 L-Glutamyl-tRNA(Glu) → 6978 H+ + 6978 Phosphate + 3489 ADP + 3489 GDP + 68 tRNA(Tyr) + 104 tRNA(Ala) + 86 tRNA(Arg) + 64 tRNA(Asn) + 20 tRNA(Cys) + 82 tRNA(Gln) + 111 tRNA(Gly) + 34 tRNA(His) + 100 tRNA(Ile) + 134 tRNA(Leu) + 91 tRNA(Lys) + 56 tRNA(Met) + 56 tRNA(Phe) + 133 tRNA(Pro) + 160 tRNA(Ser) + 102 tRNA(Thr) + 14 tRNA(Trp) + 110 tRNA(Val) + 104 tRNA(Asp) + 115 tRNA (Glu) + PAS_chr3_0568_peptide in the cytoplasm. r_PAS_chr3_0568_peptide_translation, no gene assigned.
- 2706 H2O + 1353 ATP + 1353 GTP + 31 L-Tyrosyl-tRNA(Tyr) + 38 L-Alanyl-tRNA(Ala) + 30 L-Arginyl-tRNA(Arg) + 39 L-Asparaginyl-tRNA(Asn) + 8 L-Cysteinyl-tRNA(Cys) + 22 L-Glutaminyl-tRNA(Gln) + 59 Glycyl-tRNA(Gly) + 16 L-Histidyl-tRNA(His) + 33 L-Isoleucyl-tRNA(Ile) + 74 L-Leucyl-tRNA(Leu) + 38 L-Lysine-tRNA (Lys) + 13 L-Methionyl-tRNA (Met) + 34 L-Phenylalanyl-tRNA(Phe) + 30 L-Prolyl-tRNA(Pro) + 43 L-Seryl-tRNA(Ser) + 44 L-Threonyl-tRNA(Thr) + 6 L-Tryptophanyl-tRNA(Trp) + 49 L-Valyl-tRNA(Val) + 30 L-Aspartyl-tRNA(Asp) + 39 L-Glutamyl-tRNA(Glu) → 2706 H+ + 2706 Phosphate + 1353 ADP + 1353 GDP + 31 tRNA(Tyr) + 38 tRNA(Ala) + 30 tRNA(Arg) + 39 tRNA(Asn) + 8 tRNA(Cys) + 22 tRNA(Gln) + 59 tRNA(Gly) + 16 tRNA(His) + 33 tRNA(Ile) + 74 tRNA(Leu) + 38 tRNA(Lys) + 13 tRNA(Met) + 34 tRNA(Phe) + 30 tRNA(Pro) + 43 tRNA(Ser) + 44 tRNA(Thr) + 6 tRNA(Trp) + 49 tRNA(Val) + 30 tRNA(Asp) + 39 tRNA (Glu) + PAS_chr3_0569_peptide in the cytoplasm. r_PAS_chr3_0569_peptide_translation, no gene assigned.
- 1238 H2O + 619 ATP + 619 GTP + 14 L-Tyrosyl-tRNA(Tyr) + 19 L-Alanyl-tRNA(Ala) + 13 L-Arginyl-tRNA(Arg) + 10 L-Asparaginyl-tRNA(Asn) + 3 L-Cysteinyl-tRNA(Cys) + 6 L-Glutaminyl-tRNA(Gln) + 14 Glycyl-tRNA(Gly) + 7 L-Histidyl-tRNA(His) + 31 L-Isoleucyl-tRNA(Ile) + 30 L-Leucyl-tRNA(Leu) + 22 L-Lysine-tRNA (Lys) + 14 L-Methionyl-tRNA (Met) + 12 L-Phenylalanyl-tRNA(Phe) + 16 L-Prolyl-tRNA(Pro) + 30 L-Seryl-tRNA(Ser) + 25 L-Threonyl-tRNA(Thr) + L-Tryptophanyl-tRNA(Trp) + 23 L-Valyl-tRNA(Val) + 8 L-Aspartyl-tRNA(Asp) + 11 L-Glutamyl-tRNA(Glu) → 1238 H+ + 1238 Phosphate + 619 ADP + 619 GDP + 14 tRNA(Tyr) + 19 tRNA(Ala) + 13 tRNA(Arg) + 10 tRNA(Asn) + 3 tRNA(Cys) + 6 tRNA(Gln) + 14 tRNA(Gly) + 7 tRNA(His) + 31 tRNA(Ile) + 30 tRNA(Leu) + 22 tRNA(Lys) + 14 tRNA(Met) + 12 tRNA(Phe) + 16 tRNA(Pro) + 30 tRNA(Ser) + 25 tRNA(Thr) + tRNA(Trp) + 23 tRNA(Val) + 8 tRNA(Asp) + 11 tRNA (Glu) + PAS_chr3_0570_peptide in the cytoplasm. r_PAS_chr3_0570_peptide_translation, no gene assigned.
- 1446 H2O + 723 ATP + 723 GTP + 2 L-Tyrosyl-tRNA(Tyr) + 15 L-Alanyl-tRNA(Ala) + 20 L-Arginyl-tRNA(Arg) + 17 L-Asparaginyl-tRNA(Asn) + 11 L-Glutaminyl-tRNA(Gln) + 28 Glycyl-tRNA(Gly) + 9 L-Histidyl-tRNA(His) + 15 L-Isoleucyl-tRNA(Ile) + 27 L-Leucyl-tRNA(Leu) + 28 L-Lysine-tRNA (Lys) + 10 L-Methionyl-tRNA (Met) + 9 L-Phenylalanyl-tRNA(Phe) + 25 L-Prolyl-tRNA(Pro) + 33 L-Seryl-tRNA(Ser) + 30 L-Threonyl-tRNA(Thr) + 27 L-Valyl-tRNA(Val) + 24 L-Aspartyl-tRNA(Asp) + 31 L-Glutamyl-tRNA(Glu) → 1446 H+ + 1446 Phosphate + 723 ADP + 723 GDP + 2 tRNA(Tyr) + 15 tRNA(Ala) + 20 tRNA(Arg) + 17 tRNA(Asn) + 11 tRNA(Gln) + 28 tRNA(Gly) + 9 tRNA(His) + 15 tRNA(Ile) + 27 tRNA(Leu) + 28 tRNA(Lys) + 10 tRNA(Met) + 9 tRNA(Phe) + 25 tRNA(Pro) + 33 tRNA(Ser) + 30 tRNA(Thr) + 27 tRNA(Val) + 24 tRNA(Asp) + 31 tRNA (Glu) + PAS_chr3_0574_peptide in the cytoplasm. r_PAS_chr3_0574_peptide_translation, no gene assigned.
- 2190 H2O + 1095 ATP + 1095 GTP + 15 L-Tyrosyl-tRNA(Tyr) + 61 L-Alanyl-tRNA(Ala) + 35 L-Arginyl-tRNA(Arg) + 17 L-Asparaginyl-tRNA(Asn) + 3 L-Cysteinyl-tRNA(Cys) + 27 L-Glutaminyl-tRNA(Gln) + 47 Glycyl-tRNA(Gly) + 2 L-Histidyl-tRNA(His) + 28 L-Isoleucyl-tRNA(Ile) + 59 L-Leucyl-tRNA(Leu) + 31 L-Lysine-tRNA (Lys) + 6 L-Methionyl-tRNA (Met) + 17 L-Phenylalanyl-tRNA(Phe) + 24 L-Prolyl-tRNA(Pro) + 38 L-Seryl-tRNA(Ser) + 24 L-Threonyl-tRNA(Thr) + 2 L-Tryptophanyl-tRNA(Trp) + 53 L-Valyl-tRNA(Val) + 23 L-Aspartyl-tRNA(Asp) + 35 L-Glutamyl-tRNA(Glu) → 2190 H+ + 2190 Phosphate + 1095 ADP + 1095 GDP + 15 tRNA(Tyr) + 61 tRNA(Ala) + 35 tRNA(Arg) + 17 tRNA(Asn) + 3 tRNA(Cys) + 27 tRNA(Gln) + 47 tRNA(Gly) + 2 tRNA(His) + 28 tRNA(Ile) + 59 tRNA(Leu) + 31 tRNA(Lys) + 6 tRNA(Met) + 17 tRNA(Phe) + 24 tRNA(Pro) + 38 tRNA(Ser) + 24 tRNA(Thr) + 2 tRNA(Trp) + 53 tRNA(Val) + 23 tRNA(Asp) + 35 tRNA (Glu) + PAS_chr3_0576_peptide in the cytoplasm. r_PAS_chr3_0576_peptide_translation, no gene assigned.
- 1282 H2O + 641 ATP + 641 GTP + 9 L-Tyrosyl-tRNA(Tyr) + 15 L-Alanyl-tRNA(Ala) + 20 L-Arginyl-tRNA(Arg) + 10 L-Asparaginyl-tRNA(Asn) + 2 L-Cysteinyl-tRNA(Cys) + 11 L-Glutaminyl-tRNA(Gln) + 22 Glycyl-tRNA(Gly) + 12 L-Histidyl-tRNA(His) + 21 L-Isoleucyl-tRNA(Ile) + 34 L-Leucyl-tRNA(Leu) + 20 L-Lysine-tRNA (Lys) + 8 L-Methionyl-tRNA (Met) + 14 L-Phenylalanyl-tRNA(Phe) + 16 L-Prolyl-tRNA(Pro) + 26 L-Seryl-tRNA(Ser) + 18 L-Threonyl-tRNA(Thr) + 6 L-Tryptophanyl-tRNA(Trp) + 16 L-Valyl-tRNA(Val) + 15 L-Aspartyl-tRNA(Asp) + 25 L-Glutamyl-tRNA(Glu) → 1282 H+ + 1282 Phosphate + 641 ADP + 641 GDP + 9 tRNA(Tyr) + 15 tRNA(Ala) + 20 tRNA(Arg) + 10 tRNA(Asn) + 2 tRNA(Cys) + 11 tRNA(Gln) + 22 tRNA(Gly) + 12 tRNA(His) + 21 tRNA(Ile) + 34 tRNA(Leu) + 20 tRNA(Lys) + 8 tRNA(Met) + 14 tRNA(Phe) + 16 tRNA(Pro) + 26 tRNA(Ser) + 18 tRNA(Thr) + 6 tRNA(Trp) + 16 tRNA(Val) + 15 tRNA(Asp) + 25 tRNA (Glu) + PAS_chr3_0578_peptide in the cytoplasm. r_PAS_chr3_0578_peptide_translation, no gene assigned.
- 2674 H2O + 1337 ATP + 1337 GTP + 25 L-Tyrosyl-tRNA(Tyr) + 70 L-Alanyl-tRNA(Ala) + 33 L-Arginyl-tRNA(Arg) + 22 L-Asparaginyl-tRNA(Asn) + 5 L-Cysteinyl-tRNA(Cys) + 23 L-Glutaminyl-tRNA(Gln) + 36 Glycyl-tRNA(Gly) + 17 L-Histidyl-tRNA(His) + 19 L-Isoleucyl-tRNA(Ile) + 70 L-Leucyl-tRNA(Leu) + 50 L-Lysine-tRNA (Lys) + 14 L-Methionyl-tRNA (Met) + 23 L-Phenylalanyl-tRNA(Phe) + 31 L-Prolyl-tRNA(Pro) + 41 L-Seryl-tRNA(Ser) + 35 L-Threonyl-tRNA(Thr) + 6 L-Tryptophanyl-tRNA(Trp) + 57 L-Valyl-tRNA(Val) + 40 L-Aspartyl-tRNA(Asp) + 51 L-Glutamyl-tRNA(Glu) → 2674 H+ + 2674 Phosphate + 1337 ADP + 1337 GDP + 25 tRNA(Tyr) + 70 tRNA(Ala) + 33 tRNA(Arg) + 22 tRNA(Asn) + 5 tRNA(Cys) + 23 tRNA(Gln) + 36 tRNA(Gly) + 17 tRNA(His) + 19 tRNA(Ile) + 70 tRNA(Leu) + 50 tRNA(Lys) + 14 tRNA(Met) + 23 tRNA(Phe) + 31 tRNA(Pro) + 41 tRNA(Ser) + 35 tRNA(Thr) + 6 tRNA(Trp) + 57 tRNA(Val) + 40 tRNA(Asp) + 51 tRNA (Glu) + PAS_chr3_0579_peptide in the cytoplasm. r_PAS_chr3_0579_peptide_translation, no gene assigned.